Flavone and flavonol biosynthesis in Zea mays (part 3 of 8)
Subsystem of v1 (niazchebuet/mazie_CH), a genome-scale metabolic model of Zea mays. It holds 17 reactions and 89 genes.
The model file names no subsystems; reactions are grouped by the subsystem or pathway that their identifiers have in BiGG, VMH, KEGG or MetaCyc, so a group may be only a fragment of its pathway.

8. UDPglucose flavonol 3-O-D-glucosyltransferase
   UDP-Glucose + Quercetin => UDP + Quercetin 3-O-Glucoside  ( Mesophyll cytosol)
   Genes: LOC732800 [GRMZM2G165390] or GRMZM2G371345 or LOC100285839 [GRMZM5G854655] or GRMZM2G371345 or LOC103642134 [GRMZM2G426242] or GRMZM2G371345 or LOC100285180 [GRMZM2G067424] or GRMZM2G371345 or LOC103637891 [GRMZM2G403740] or GRMZM2G371345 or BZ1 or GRMZM2G371345 or LOC100282603 [GRMZM2G063550] or GRMZM2G371345 or LOC100193773 [GRMZM2G043295] or GRMZM2G371345 or LOC100274426 [GRMZM2G113653] or GRMZM2G371345 or LOC103635745 [GRMZM2G074331] or GRMZM2G371345 or LOC100191999 [GRMZM2G042865] or GRMZM2G371345 or LOC100382397 [GRMZM2G074631] or GRMZM2G371345 or LOC100383589 [GRMZM2G095807] or GRMZM2G371345 or LOC103636673 [GRMZM2G130119] or GRMZM2G371345 or LOC100282183 [GRMZM2G036409] or GRMZM2G371345 or LOC100381816 [GRMZM2G111344] or GRMZM2G371345 or LOC100272862 [GRMZM5G815665] or GRMZM2G371345 or LOC103632152 [GRMZM5G892627] or GRMZM2G371345 or LOC100384470 [GRMZM2G097030] or GRMZM2G371345 or LOC103633813 [GRMZM2G137980] or GRMZM2G371345 or LOC100280143 [GRMZM2G117878] or GRMZM2G371345 or LOC103633203 [GRMZM2G395508] or GRMZM2G371345 or LOC103633204 [GRMZM2G095261] or GRMZM2G371345 or LOC100282080 [GRMZM2G155911] or GRMZM2G371345 or GRMZM2G455075 or GRMZM2G371345 or LOC100193798 [GRMZM2G096412] or GRMZM2G371345 or LOC100279546 [GRMZM2G060993] or GRMZM2G371345 or LOC100382065 [GRMZM2G067361] or GRMZM2G371345 or LOC103630075 [GRMZM2G458776] or GRMZM2G371345 or LOC103630127 [GRMZM2G051474] or GRMZM2G371345 or LOC100217043 [GRMZM2G037545] or GRMZM2G371345 or LOC100273043 [GRMZM2G082037] or GRMZM2G371345 or GRMZM2G043695 or GRMZM2G371345 or AC206788.3_FGP015 or GRMZM2G371345 or LOC100282905 [GRMZM2G058314] or GRMZM2G371345 or LOC103626938 [GRMZM2G449019] or GRMZM2G371345 or GRMZM2G148277 or GRMZM2G371345 or LOC103627130 [GRMZM2G325014] or GRMZM2G371345 or LOC100273247 [GRMZM2G325023] or GRMZM2G371345 or LOC103627131 [GRMZM2G008935] or GRMZM2G371345 or AC200215.3_FGP002 or GRMZM2G371345 or LOC103628612 [GRMZM2G412335] or GRMZM2G371345 or LOC103628614 [GRMZM2G341770] or GRMZM2G371345 or GRMZM2G161625 or GRMZM2G371345 or LOC103628618 [GRMZM2G327662] or GRMZM2G371345 or GRMZM2G151332 or GRMZM2G371345 or LOC100277344 [GRMZM2G085054] or GRMZM2G371345 or LOC100281070 [GRMZM2G085854] or GRMZM2G371345 or LOC100281121 [GRMZM2G426415] or GRMZM2G371345 or LOC100285624 [GRMZM2G007012] or GRMZM2G371345 or LOC100216716 [GRMZM2G389944] or GRMZM2G371345 or LOC100192114 [GRMZM2G015709] or GRMZM2G371345 or LOC103654463 [GRMZM2G301148] or GRMZM2G371345 or LOC100383065 [GRMZM2G156026] or GRMZM2G371345 or LOC100281891 [GRMZM2G007795] or GRMZM2G371345 or AC184831.3_FGP003 or GRMZM2G371345 or GRMZM2G131928 or GRMZM2G371345 or LOC103649679 [GRMZM2G178209] or GRMZM2G371345 or LOC100281698 [GRMZM2G479038] or GRMZM2G371345 or LOC100281803 [GRMZM2G338465] or GRMZM2G371345 or LOC100279846 [GRMZM2G105991] or GRMZM2G371345 or LOC100381705 [GRMZM2G381025] or GRMZM2G371345 or GRMZM2G122072 or GRMZM2G371345 or LOC107546776 [GRMZM5G888620] or GRMZM2G371345 or LOC103645845 [GRMZM2G160523] or GRMZM2G371345 or GRMZM2G044884 or GRMZM2G371345 or LOC100273051 [GRMZM2G035755] or GRMZM2G371345 or LOC103647206 [GRMZM2G463996] or GRMZM2G371345 or LOC100194073 [GRMZM2G173926] or GRMZM2G371345 or GRMZM2G047910 or GRMZM2G371345 or LOC100192877 [GRMZM2G113794] or GRMZM2G371345 or LOC103647700 [GRMZM2G415973] or GRMZM2G371345 or LOC100217238 [GRMZM2G022242] or GRMZM2G371345 or LOC100191964 [GRMZM2G056335] or GRMZM2G371345 or LOC100191617 [GRMZM2G372068] or GRMZM2G371345 or LOC100283506 [GRMZM2G156127] or GRMZM2G371345 or LOC103649648 [GRMZM2G324466] or GRMZM2G371345 or GRMZM2G039129 or GRMZM2G371345 or bx9 or GRMZM2G371345 or LOC100382444 [GRMZM2G179063] or GRMZM2G371345 or LOC100283389 [GRMZM2G074395] or LOC100285839 [GRMZM5G854655] or LOC103642134 [GRMZM2G426242] or LOC100285839 [GRMZM5G854655] or LOC100285180 [GRMZM2G067424] or LOC100285839 [GRMZM5G854655] or LOC103637891 [GRMZM2G403740] or LOC100285839 [GRMZM5G854655] or BZ1 or LOC100285839 [GRMZM5G854655] or LOC100282603 [GRMZM2G063550] or LOC100285839 [GRMZM5G854655] or LOC100193773 [GRMZM2G043295] or LOC100285839 [GRMZM5G854655] or LOC100274426 [GRMZM2G113653] or LOC100285839 [GRMZM5G854655] or LOC103635745 [GRMZM2G074331] or LOC100285839 [GRMZM5G854655] or LOC100191999 [GRMZM2G042865] or LOC100285839 [GRMZM5G854655] or LOC100382397 [GRMZM2G074631] or LOC100285839 [GRMZM5G854655] or LOC100383589 [GRMZM2G095807] or LOC100285839 [GRMZM5G854655] or LOC103636673 [GRMZM2G130119] or LOC100285839 [GRMZM5G854655] or LOC100282183 [GRMZM2G036409] or LOC100285839 [GRMZM5G854655] or LOC100381816 [GRMZM2G111344] or LOC100285839 [GRMZM5G854655] or LOC100272862 [GRMZM5G815665] or LOC100285839 [GRMZM5G854655] or LOC103632152 [GRMZM5G892627] or LOC100285839 [GRMZM5G854655] or LOC100384470 [GRMZM2G097030] or LOC100285839 [GRMZM5G854655] or LOC103633813 [GRMZM2G137980] or LOC100285839 [GRMZM5G854655] or LOC100280143 [GRMZM2G117878] or LOC100285839 [GRMZM5G854655] or LOC103633203 [GRMZM2G395508] or LOC100285839 [GRMZM5G854655] or LOC103633204 [GRMZM2G095261] or LOC100285839 [GRMZM5G854655] or LOC100282080 [GRMZM2G155911] or LOC100285839 [GRMZM5G854655] or GRMZM2G455075 or LOC100285839 [GRMZM5G854655] or LOC100193798 [GRMZM2G096412] or LOC100285839 [GRMZM5G854655] or LOC100279546 [GRMZM2G060993] or LOC100285839 [GRMZM5G854655] or LOC100382065 [GRMZM2G067361] or LOC100285839 [GRMZM5G854655] or LOC103630075 [GRMZM2G458776] or LOC100285839 [GRMZM5G854655] or LOC103630127 [GRMZM2G051474] or LOC100285839 [GRMZM5G854655] or LOC100217043 [GRMZM2G037545] or LOC100285839 [GRMZM5G854655] or LOC100273043 [GRMZM2G082037] or LOC100285839 [GRMZM5G854655] or GRMZM2G043695 or LOC100285839 [GRMZM5G854655] or AC206788.3_FGP015 or LOC100285839 [GRMZM5G854655] or LOC100282905 [GRMZM2G058314] or LOC100285839 [GRMZM5G854655] or LOC103626938 [GRMZM2G449019] or LOC100285839 [GRMZM5G854655] or GRMZM2G148277 or LOC100285839 [GRMZM5G854655] or LOC103627130 [GRMZM2G325014] or LOC100285839 [GRMZM5G854655] or LOC100273247 [GRMZM2G325023] or LOC100285839 [GRMZM5G854655] or LOC103627131 [GRMZM2G008935] or LOC100285839 [GRMZM5G854655] or AC200215.3_FGP002 or LOC100285839 [GRMZM5G854655] or LOC103628612 [GRMZM2G412335] or LOC100285839 [GRMZM5G854655] or LOC103628614 [GRMZM2G341770] or LOC100285839 [GRMZM5G854655] or GRMZM2G161625 or LOC100285839 [GRMZM5G854655] or LOC103628618 [GRMZM2G327662] or LOC100285839 [GRMZM5G854655] or GRMZM2G151332 or LOC100285839 [GRMZM5G854655] or LOC100277344 [GRMZM2G085054] or LOC100285839 [GRMZM5G854655] or LOC100281070 [GRMZM2G085854] or LOC100285839 [GRMZM5G854655] or LOC100281121 [GRMZM2G426415] or LOC100285839 [GRMZM5G854655] or LOC100285624 [GRMZM2G007012] or LOC100285839 [GRMZM5G854655] or LOC100216716 [GRMZM2G389944] or LOC100285839 [GRMZM5G854655] or LOC100192114 [GRMZM2G015709] or LOC100285839 [GRMZM5G854655] or LOC103654463 [GRMZM2G301148] or LOC100285839 [GRMZM5G854655] or LOC100383065 [GRMZM2G156026] or LOC100285839 [GRMZM5G854655] or LOC100281891 [GRMZM2G007795] or LOC100285839 [GRMZM5G854655] or AC184831.3_FGP003 or LOC100285839 [GRMZM5G854655] or GRMZM2G131928 or LOC100285839 [GRMZM5G854655] or LOC103649679 [GRMZM2G178209] or LOC100285839 [GRMZM5G854655] or LOC100281698 [GRMZM2G479038] or LOC100285839 [GRMZM5G854655] or LOC100281803 [GRMZM2G338465] or LOC100285839 [GRMZM5G854655] or LOC100279846 [GRMZM2G105991] or LOC100285839 [GRMZM5G854655] or LOC100381705 [GRMZM2G381025] or LOC100285839 [GRMZM5G854655] or GRMZM2G122072 or LOC100285839 [GRMZM5G854655] or LOC107546776 [GRMZM5G888620] or LOC100285839 [GRMZM5G854655] or LOC103645845 [GRMZM2G160523] or LOC100285839 [GRMZM5G854655] or GRMZM2G044884 or LOC100285839 [GRMZM5G854655] or LOC100273051 [GRMZM2G035755] or LOC100285839 [GRMZM5G854655] or LOC103647206 [GRMZM2G463996] or LOC100285839 [GRMZM5G854655] or LOC100194073 [GRMZM2G173926] or LOC100285839 [GRMZM5G854655] or GRMZM2G047910 or LOC100285839 [GRMZM5G854655] or LOC100192877 [GRMZM2G113794] or LOC100285839 [GRMZM5G854655] or LOC103647700 [GRMZM2G415973] or LOC100285839 [GRMZM5G854655] or LOC100217238 [GRMZM2G022242] or LOC100285839 [GRMZM5G854655] or LOC100191964 [GRMZM2G056335] or LOC100285839 [GRMZM5G854655] or LOC100191617 [GRMZM2G372068] or LOC100285839 [GRMZM5G854655] or LOC100283506 [GRMZM2G156127] or LOC100285839 [GRMZM5G854655] or LOC103649648 [GRMZM2G324466] or LOC100285839 [GRMZM5G854655] or GRMZM2G039129 or LOC100285839 [GRMZM5G854655] or bx9 or LOC100285839 [GRMZM5G854655] or LOC100382444 [GRMZM2G179063] or LOC100285839 [GRMZM5G854655] or LOC100283389 [GRMZM2G074395] or LOC103642134 [GRMZM2G426242] or LOC100285180 [GRMZM2G067424] or LOC103642134 [GRMZM2G426242] or LOC103637891 [GRMZM2G403740] or LOC103642134 [GRMZM2G426242] or BZ1 or LOC103642134 [GRMZM2G426242] or LOC100282603 [GRMZM2G063550] or LOC103642134 [GRMZM2G426242] or LOC100193773 [GRMZM2G043295] or LOC103642134 [GRMZM2G426242] or LOC100274426 [GRMZM2G113653] or LOC103642134 [GRMZM2G426242] or LOC103635745 [GRMZM2G074331] or LOC103642134 [GRMZM2G426242] or LOC100191999 [GRMZM2G042865] or LOC103642134 [GRMZM2G426242] or LOC100382397 [GRMZM2G074631] or LOC103642134 [GRMZM2G426242] or LOC100383589 [GRMZM2G095807] or LOC103642134 [GRMZM2G426242] or LOC103636673 [GRMZM2G130119] or LOC103642134 [GRMZM2G426242] or LOC100282183 [GRMZM2G036409] or LOC103642134 [GRMZM2G426242] or LOC100381816 [GRMZM2G111344] or LOC103642134 [GRMZM2G426242] or LOC100272862 [GRMZM5G815665] or LOC103642134 [GRMZM2G426242] or LOC103632152 [GRMZM5G892627] or LOC103642134 [GRMZM2G426242] or LOC100384470 [GRMZM2G097030] or LOC103642134 [GRMZM2G426242] or LOC103633813 [GRMZM2G137980] or LOC103642134 [GRMZM2G426242] or LOC100280143 [GRMZM2G117878] or LOC103642134 [GRMZM2G426242] or LOC103633203 [GRMZM2G395508] or LOC103642134 [GRMZM2G426242] or LOC103633204 [GRMZM2G095261] or LOC103642134 [GRMZM2G426242] or LOC100282080 [GRMZM2G155911] or LOC103642134 [GRMZM2G426242] or GRMZM2G455075 or LOC103642134 [GRMZM2G426242] or LOC100193798 [GRMZM2G096412] or LOC103642134 [GRMZM2G426242] or LOC100279546 [GRMZM2G060993] or LOC103642134 [GRMZM2G426242] or LOC100382065 [GRMZM2G067361] or LOC103642134 [GRMZM2G426242] or LOC103630075 [GRMZM2G458776] or LOC103642134 [GRMZM2G426242] or LOC103630127 [GRMZM2G051474] or LOC103642134 [GRMZM2G426242] or LOC100217043 [GRMZM2G037545] or LOC103642134 [GRMZM2G426242] or LOC100273043 [GRMZM2G082037] or LOC103642134 [GRMZM2G426242] or GRMZM2G043695 or LOC103642134 [GRMZM2G426242] or AC206788.3_FGP015 or LOC103642134 [GRMZM2G426242] or LOC100282905 [GRMZM2G058314] or LOC103642134 [GRMZM2G426242] or LOC103626938 [GRMZM2G449019] or LOC103642134 [GRMZM2G426242] or GRMZM2G148277 or LOC103642134 [GRMZM2G426242] or LOC103627130 [GRMZM2G325014] or LOC103642134 [GRMZM2G426242] or LOC100273247 [GRMZM2G325023] or LOC103642134 [GRMZM2G426242] or LOC103627131 [GRMZM2G008935] or LOC103642134 [GRMZM2G426242] or AC200215.3_FGP002 or LOC103642134 [GRMZM2G426242] or LOC103628612 [GRMZM2G412335] or LOC103642134 [GRMZM2G426242] or LOC103628614 [GRMZM2G341770] or LOC103642134 [GRMZM2G426242] or GRMZM2G161625 or LOC103642134 [GRMZM2G426242] or LOC103628618 [GRMZM2G327662] or LOC103642134 [GRMZM2G426242] or GRMZM2G151332 or LOC103642134 [GRMZM2G426242] or LOC100277344 [GRMZM2G085054] or LOC103642134 [GRMZM2G426242] or LOC100281070 [GRMZM2G085854] or LOC103642134 [GRMZM2G426242] or LOC100281121 [GRMZM2G426415] or LOC103642134 [GRMZM2G426242] or LOC100285624 [GRMZM2G007012] or LOC103642134 [GRMZM2G426242] or LOC100216716 [GRMZM2G389944] or LOC103642134 [GRMZM2G426242] or LOC100192114 [GRMZM2G015709] or LOC103642134 [GRMZM2G426242] or LOC103654463 [GRMZM2G301148] or LOC103642134 [GRMZM2G426242] or LOC100383065 [GRMZM2G156026] or LOC103642134 [GRMZM2G426242] or LOC100281891 [GRMZM2G007795] or LOC103642134 [GRMZM2G426242] or AC184831.3_FGP003 or LOC103642134 [GRMZM2G426242] or GRMZM2G131928 or LOC103642134 [GRMZM2G426242] or LOC103649679 [GRMZM2G178209] or LOC103642134 [GRMZM2G426242] or LOC100281698 [GRMZM2G479038] or LOC103642134 [GRMZM2G426242] or LOC100281803 [GRMZM2G338465] or LOC103642134 [GRMZM2G426242] or LOC100279846 [GRMZM2G105991] or LOC103642134 [GRMZM2G426242] or LOC100381705 [GRMZM2G381025] or LOC103642134 [GRMZM2G426242] or GRMZM2G122072 or LOC103642134 [GRMZM2G426242] or LOC107546776 [GRMZM5G888620] or LOC103642134 [GRMZM2G426242] or LOC103645845 [GRMZM2G160523] or LOC103642134 [GRMZM2G426242] or GRMZM2G044884 or LOC103642134 [GRMZM2G426242] or LOC100273051 [GRMZM2G035755] or LOC103642134 [GRMZM2G426242] or LOC103647206 [GRMZM2G463996] or LOC103642134 [GRMZM2G426242] or LOC100194073 [GRMZM2G173926] or LOC103642134 [GRMZM2G426242] or GRMZM2G047910 or LOC103642134 [GRMZM2G426242] or LOC100192877 [GRMZM2G113794] or LOC103642134 [GRMZM2G426242] or LOC103647700 [GRMZM2G415973] or LOC103642134 [GRMZM2G426242] or LOC100217238 [GRMZM2G022242] or LOC103642134 [GRMZM2G426242] or LOC100191964 [GRMZM2G056335] or LOC103642134 [GRMZM2G426242] or LOC100191617 [GRMZM2G372068] or LOC103642134 [GRMZM2G426242] or LOC100283506 [GRMZM2G156127] or LOC103642134 [GRMZM2G426242] or LOC103649648 [GRMZM2G324466] or LOC103642134 [GRMZM2G426242] or GRMZM2G039129 or LOC103642134 [GRMZM2G426242] or bx9 or LOC103642134 [GRMZM2G426242] or LOC100382444 [GRMZM2G179063] or LOC103642134 [GRMZM2G426242] or LOC100283389 [GRMZM2G074395] or LOC100285180 [GRMZM2G067424] or LOC103637891 [GRMZM2G403740] or LOC100285180 [GRMZM2G067424] or BZ1 or LOC100285180 [GRMZM2G067424] or LOC100282603 [GRMZM2G063550] or LOC100285180 [GRMZM2G067424] or LOC100193773 [GRMZM2G043295] or LOC100285180 [GRMZM2G067424] or LOC100274426 [GRMZM2G113653] or LOC100285180 [GRMZM2G067424] or LOC103635745 [GRMZM2G074331] or LOC100285180 [GRMZM2G067424] or LOC100191999 [GRMZM2G042865] or LOC100285180 [GRMZM2G067424] or LOC100382397 [GRMZM2G074631] or LOC100285180 [GRMZM2G067424] or LOC100383589 [GRMZM2G095807] or LOC100285180 [GRMZM2G067424] or LOC103636673 [GRMZM2G130119] or LOC100285180 [GRMZM2G067424] or LOC100282183 [GRMZM2G036409] or LOC100285180 [GRMZM2G067424] or LOC100381816 [GRMZM2G111344] or LOC100285180 [GRMZM2G067424] or LOC100272862 [GRMZM5G815665] or LOC100285180 [GRMZM2G067424] or LOC103632152 [GRMZM5G892627] or LOC100285180 [GRMZM2G067424] or LOC100384470 [GRMZM2G097030] or LOC100285180 [GRMZM2G067424] or LOC103633813 [GRMZM2G137980] or LOC100285180 [GRMZM2G067424] or LOC100280143 [GRMZM2G117878] or LOC100285180 [GRMZM2G067424] or LOC103633203 [GRMZM2G395508] or LOC100285180 [GRMZM2G067424] or LOC103633204 [GRMZM2G095261] or LOC100285180 [GRMZM2G067424] or LOC100282080 [GRMZM2G155911] or LOC100285180 [GRMZM2G067424] or GRMZM2G455075 or LOC100285180 [GRMZM2G067424] or LOC100193798 [GRMZM2G096412] or LOC100285180 [GRMZM2G067424] or LOC100279546 [GRMZM2G060993] or LOC100285180 [GRMZM2G067424] or LOC100382065 [GRMZM2G067361] or LOC100285180 [GRMZM2G067424] or LOC103630075 [GRMZM2G458776] or LOC100285180 [GRMZM2G067424] or LOC103630127 [GRMZM2G051474] or LOC100285180 [GRMZM2G067424] or LOC100217043 [GRMZM2G037545] or LOC100285180 [GRMZM2G067424] or LOC100273043 [GRMZM2G082037] or LOC100285180 [GRMZM2G067424] or GRMZM2G043695 or LOC100285180 [GRMZM2G067424] or AC206788.3_FGP015 or LOC100285180 [GRMZM2G067424] or LOC100282905 [GRMZM2G058314] or LOC100285180 [GRMZM2G067424] or LOC103626938 [GRMZM2G449019] or LOC100285180 [GRMZM2G067424] or GRMZM2G148277 or LOC100285180 [GRMZM2G067424] or LOC103627130 [GRMZM2G325014] or LOC100285180 [GRMZM2G067424] or LOC100273247 [GRMZM2G325023] or LOC100285180 [GRMZM2G067424] or LOC103627131 [GRMZM2G008935] or LOC100285180 [GRMZM2G067424] or AC200215.3_FGP002 or LOC100285180 [GRMZM2G067424] or LOC103628612 [GRMZM2G412335] or LOC100285180 [GRMZM2G067424] or LOC103628614 [GRMZM2G341770] or LOC100285180 [GRMZM2G067424] or GRMZM2G161625 or LOC100285180 [GRMZM2G067424] or LOC103628618 [GRMZM2G327662] or LOC100285180 [GRMZM2G067424] or GRMZM2G151332 or LOC100285180 [GRMZM2G067424] or LOC100277344 [GRMZM2G085054] or LOC100285180 [GRMZM2G067424] or LOC100281070 [GRMZM2G085854] or LOC100285180 [GRMZM2G067424] or LOC100281121 [GRMZM2G426415] or LOC100285180 [GRMZM2G067424] or LOC100285624 [GRMZM2G007012] or LOC100285180 [GRMZM2G067424] or LOC100216716 [GRMZM2G389944] or LOC100285180 [GRMZM2G067424] or LOC100192114 [GRMZM2G015709] or LOC100285180 [GRMZM2G067424] or LOC103654463 [GRMZM2G301148] or LOC100285180 [GRMZM2G067424] or LOC100383065 [GRMZM2G156026] or LOC100285180 [GRMZM2G067424] or LOC100281891 [GRMZM2G007795] or LOC100285180 [GRMZM2G067424] or AC184831.3_FGP003 or LOC100285180 [GRMZM2G067424] or GRMZM2G131928 or LOC100285180 [GRMZM2G067424] or LOC103649679 [GRMZM2G178209] or LOC100285180 [GRMZM2G067424] or LOC100281698 [GRMZM2G479038] or LOC100285180 [GRMZM2G067424] or LOC100281803 [GRMZM2G338465] or LOC100285180 [GRMZM2G067424] or LOC100279846 [GRMZM2G105991] or LOC100285180 [GRMZM2G067424] or LOC100381705 [GRMZM2G381025] or LOC100285180 [GRMZM2G067424] or GRMZM2G122072 or LOC100285180 [GRMZM2G067424] or LOC107546776 [GRMZM5G888620] or LOC100285180 [GRMZM2G067424] or LOC103645845 [GRMZM2G160523] or LOC100285180 [GRMZM2G067424] or GRMZM2G044884 or LOC100285180 [GRMZM2G067424] or LOC100273051 [GRMZM2G035755] or LOC100285180 [GRMZM2G067424] or LOC103647206 [GRMZM2G463996] or LOC100285180 [GRMZM2G067424] or LOC100194073 [GRMZM2G173926] or LOC100285180 [GRMZM2G067424] or GRMZM2G047910 or LOC100285180 [GRMZM2G067424] or LOC100192877 [GRMZM2G113794] or LOC100285180 [GRMZM2G067424] or LOC103647700 [GRMZM2G415973] or LOC100285180 [GRMZM2G067424] or LOC100217238 [GRMZM2G022242] or LOC100285180 [GRMZM2G067424] or LOC100191964 [GRMZM2G056335] or LOC100285180 [GRMZM2G067424] or LOC100191617 [GRMZM2G372068] or LOC100285180 [GRMZM2G067424] or LOC100283506 [GRMZM2G156127] or LOC100285180 [GRMZM2G067424] or LOC103649648 [GRMZM2G324466] or LOC100285180 [GRMZM2G067424] or GRMZM2G039129 or LOC100285180 [GRMZM2G067424] or bx9 or LOC100285180 [GRMZM2G067424] or LOC100382444 [GRMZM2G179063] or LOC100285180 [GRMZM2G067424] or LOC100283389 [GRMZM2G074395] or LOC103637891 [GRMZM2G403740] or BZ1 or LOC103637891 [GRMZM2G403740] or LOC100282603 [GRMZM2G063550] or LOC103637891 [GRMZM2G403740] or LOC100193773 [GRMZM2G043295] or LOC103637891 [GRMZM2G403740] or LOC100274426 [GRMZM2G113653] or LOC103637891 [GRMZM2G403740] or LOC103635745 [GRMZM2G074331] or LOC103637891 [GRMZM2G403740] or LOC100191999 [GRMZM2G042865] or LOC103637891 [GRMZM2G403740] or LOC100382397 [GRMZM2G074631] or LOC103637891 [GRMZM2G403740] or LOC100383589 [GRMZM2G095807] or LOC103637891 [GRMZM2G403740] or LOC103636673 [GRMZM2G130119] or LOC103637891 [GRMZM2G403740] or LOC100282183 [GRMZM2G036409] or LOC103637891 [GRMZM2G403740] or LOC100381816 [GRMZM2G111344] or LOC103637891 [GRMZM2G403740] or LOC100272862 [GRMZM5G815665] or LOC103637891 [GRMZM2G403740] or LOC103632152 [GRMZM5G892627] or LOC103637891 [GRMZM2G403740] or LOC100384470 [GRMZM2G097030] or LOC103637891 [GRMZM2G403740] or LOC103633813 [GRMZM2G137980] or LOC103637891 [GRMZM2G403740] or LOC100280143 [GRMZM2G117878] or LOC103637891 [GRMZM2G403740] or LOC103633203 [GRMZM2G395508] or LOC103637891 [GRMZM2G403740] or LOC103633204 [GRMZM2G095261] or LOC103637891 [GRMZM2G403740] or LOC100282080 [GRMZM2G155911] or LOC103637891 [GRMZM2G403740] or GRMZM2G455075 or LOC103637891 [GRMZM2G403740] or LOC100193798 [GRMZM2G096412] or LOC103637891 [GRMZM2G403740] or LOC100279546 [GRMZM2G060993] or LOC103637891 [GRMZM2G403740] or LOC100382065 [GRMZM2G067361] or LOC103637891 [GRMZM2G403740] or LOC103630075 [GRMZM2G458776] or LOC103637891 [GRMZM2G403740] or LOC103630127 [GRMZM2G051474] or LOC103637891 [GRMZM2G403740] or LOC100217043 [GRMZM2G037545] or LOC103637891 [GRMZM2G403740] or LOC100273043 [GRMZM2G082037] or LOC103637891 [GRMZM2G403740] or GRMZM2G043695 or LOC103637891 [GRMZM2G403740] or AC206788.3_FGP015 or LOC103637891 [GRMZM2G403740] or LOC100282905 [GRMZM2G058314] or LOC103637891 [GRMZM2G403740] or LOC103626938 [GRMZM2G449019] or LOC103637891 [GRMZM2G403740] or GRMZM2G148277 or LOC103637891 [GRMZM2G403740] or LOC103627130 [GRMZM2G325014] or LOC103637891 [GRMZM2G403740] or LOC100273247 [GRMZM2G325023] or LOC103637891 [GRMZM2G403740] or LOC103627131 [GRMZM2G008935] or LOC103637891 [GRMZM2G403740] or AC200215.3_FGP002 or LOC103637891 [GRMZM2G403740] or LOC103628612 [GRMZM2G412335] or LOC103637891 [GRMZM2G403740] or LOC103628614 [GRMZM2G341770] or LOC103637891 [GRMZM2G403740] or GRMZM2G161625 or LOC103637891 [GRMZM2G403740] or LOC103628618 [GRMZM2G327662] or LOC103637891 [GRMZM2G403740] or GRMZM2G151332 or LOC103637891 [GRMZM2G403740] or LOC100277344 [GRMZM2G085054] or LOC103637891 [GRMZM2G403740] or LOC100281070 [GRMZM2G085854] or LOC103637891 [GRMZM2G403740] or LOC100281121 [GRMZM2G426415] or LOC103637891 [GRMZM2G403740] or LOC100285624 [GRMZM2G007012] or LOC103637891 [GRMZM2G403740] or LOC100216716 [GRMZM2G389944] or LOC103637891 [GRMZM2G403740] or LOC100192114 [GRMZM2G015709] or LOC103637891 [GRMZM2G403740] or LOC103654463 [GRMZM2G301148] or LOC103637891 [GRMZM2G403740] or LOC100383065 [GRMZM2G156026] or LOC103637891 [GRMZM2G403740] or LOC100281891 [GRMZM2G007795] or LOC103637891 [GRMZM2G403740] or AC184831.3_FGP003 or LOC103637891 [GRMZM2G403740] or GRMZM2G131928 or LOC103637891 [GRMZM2G403740] or LOC103649679 [GRMZM2G178209] or LOC103637891 [GRMZM2G403740] or LOC100281698 [GRMZM2G479038] or LOC103637891 [GRMZM2G403740] or LOC100281803 [GRMZM2G338465] or LOC103637891 [GRMZM2G403740] or LOC100279846 [GRMZM2G105991] or LOC103637891 [GRMZM2G403740] or LOC100381705 [GRMZM2G381025] or LOC103637891 [GRMZM2G403740] or GRMZM2G122072 or LOC103637891 [GRMZM2G403740] or LOC107546776 [GRMZM5G888620] or LOC103637891 [GRMZM2G403740] or LOC103645845 [GRMZM2G160523] or LOC103637891 [GRMZM2G403740] or GRMZM2G044884 or LOC103637891 [GRMZM2G403740] or LOC100273051 [GRMZM2G035755] or LOC103637891 [GRMZM2G403740] or LOC103647206 [GRMZM2G463996] or LOC103637891 [GRMZM2G403740] or LOC100194073 [GRMZM2G173926] or LOC103637891 [GRMZM2G403740] or GRMZM2G047910 or LOC103637891 [GRMZM2G403740] or LOC100192877 [GRMZM2G113794] or LOC103637891 [GRMZM2G403740] or LOC103647700 [GRMZM2G415973] or LOC103637891 [GRMZM2G403740] or LOC100217238 [GRMZM2G022242] or LOC103637891 [GRMZM2G403740] or LOC100191964 [GRMZM2G056335] or LOC103637891 [GRMZM2G403740] or LOC100191617 [GRMZM2G372068] or LOC103637891 [GRMZM2G403740] or LOC100283506 [GRMZM2G156127] or LOC103637891 [GRMZM2G403740] or LOC103649648 [GRMZM2G324466] or LOC103637891 [GRMZM2G403740] or GRMZM2G039129 or LOC103637891 [GRMZM2G403740] or bx9 or LOC103637891 [GRMZM2G403740] or LOC100382444 [GRMZM2G179063] or LOC103637891 [GRMZM2G403740] or LOC100283389 [GRMZM2G074395] or BZ1 or LOC100282603 [GRMZM2G063550] or BZ1 or LOC100193773 [GRMZM2G043295] or BZ1 or LOC100274426 [GRMZM2G113653] or BZ1 or LOC103635745 [GRMZM2G074331] or BZ1 or LOC100191999 [GRMZM2G042865] or BZ1 or LOC100382397 [GRMZM2G074631] or BZ1 or LOC100383589 [GRMZM2G095807] or BZ1 or LOC103636673 [GRMZM2G130119] or BZ1 or LOC100282183 [GRMZM2G036409] or BZ1 or LOC100381816 [GRMZM2G111344] or BZ1 or LOC100272862 [GRMZM5G815665] or BZ1 or LOC103632152 [GRMZM5G892627] or BZ1 or LOC100384470 [GRMZM2G097030] or BZ1 or LOC103633813 [GRMZM2G137980] or BZ1 or LOC100280143 [GRMZM2G117878] or BZ1 or LOC103633203 [GRMZM2G395508] or BZ1 or LOC103633204 [GRMZM2G095261] or BZ1 or LOC100282080 [GRMZM2G155911] or BZ1 or GRMZM2G455075 or BZ1 or LOC100193798 [GRMZM2G096412] or BZ1 or LOC100279546 [GRMZM2G060993] or BZ1 or LOC100382065 [GRMZM2G067361] or BZ1 or LOC103630075 [GRMZM2G458776] or BZ1 or LOC103630127 [GRMZM2G051474] or BZ1 or LOC100217043 [GRMZM2G037545] or BZ1 or LOC100273043 [GRMZM2G082037] or BZ1 or GRMZM2G043695 or BZ1 or AC206788.3_FGP015 or BZ1 or LOC100282905 [GRMZM2G058314] or BZ1 or LOC103626938 [GRMZM2G449019] or BZ1 or GRMZM2G148277 or BZ1 or LOC103627130 [GRMZM2G325014] or BZ1 or LOC100273247 [GRMZM2G325023] or BZ1 or LOC103627131 [GRMZM2G008935] or BZ1 or AC200215.3_FGP002 or BZ1 or LOC103628612 [GRMZM2G412335] or BZ1 or LOC103628614 [GRMZM2G341770] or BZ1 or GRMZM2G161625 or BZ1 or LOC103628618 [GRMZM2G327662] or BZ1 or GRMZM2G151332 or BZ1 or LOC100277344 [GRMZM2G085054] or BZ1 or LOC100281070 [GRMZM2G085854] or BZ1 or LOC100281121 [GRMZM2G426415] or BZ1 or LOC100285624 [GRMZM2G007012] or BZ1 or LOC100216716 [GRMZM2G389944] or BZ1 or LOC100192114 [GRMZM2G015709] or BZ1 or LOC103654463 [GRMZM2G301148] or BZ1 or LOC100383065 [GRMZM2G156026] or BZ1 or LOC100281891 [GRMZM2G007795] or BZ1 or AC184831.3_FGP003 or BZ1 or GRMZM2G131928 or BZ1 or LOC103649679 [GRMZM2G178209] or BZ1 or LOC100281698 [GRMZM2G479038] or BZ1 or LOC100281803 [GRMZM2G338465] or BZ1 or LOC100279846 [GRMZM2G105991] or BZ1 or LOC100381705 [GRMZM2G381025] or BZ1 or GRMZM2G122072 or BZ1 or LOC107546776 [GRMZM5G888620] or BZ1 or LOC103645845 [GRMZM2G160523] or BZ1 or GRMZM2G044884 or BZ1 or LOC100273051 [GRMZM2G035755] or BZ1 or LOC103647206 [GRMZM2G463996] or BZ1 or LOC100194073 [GRMZM2G173926] or BZ1 or GRMZM2G047910 or BZ1 or LOC100192877 [GRMZM2G113794] or BZ1 or LOC103647700 [GRMZM2G415973] or BZ1 or LOC100217238 [GRMZM2G022242] or BZ1 or LOC100191964 [GRMZM2G056335] or BZ1 or LOC100191617 [GRMZM2G372068] or BZ1 or LOC100283506 [GRMZM2G156127] or BZ1 or LOC103649648 [GRMZM2G324466] or BZ1 or GRMZM2G039129 or BZ1 or bx9 or BZ1 or LOC100382444 [GRMZM2G179063] or BZ1 or LOC100283389 [GRMZM2G074395] or LOC100282603 [GRMZM2G063550] or LOC100193773 [GRMZM2G043295] or LOC100282603 [GRMZM2G063550] or LOC100274426 [GRMZM2G113653] or LOC100282603 [GRMZM2G063550] or LOC103635745 [GRMZM2G074331] or LOC100282603 [GRMZM2G063550] or LOC100191999 [GRMZM2G042865] or LOC100282603 [GRMZM2G063550] or LOC100382397 [GRMZM2G074631] or LOC100282603 [GRMZM2G063550] or LOC100383589 [GRMZM2G095807] or LOC100282603 [GRMZM2G063550] or LOC103636673 [GRMZM2G130119] or LOC100282603 [GRMZM2G063550] or LOC100282183 [GRMZM2G036409] or LOC100282603 [GRMZM2G063550] or LOC100381816 [GRMZM2G111344] or LOC100282603 [GRMZM2G063550] or LOC100272862 [GRMZM5G815665] or LOC100282603 [GRMZM2G063550] or LOC103632152 [GRMZM5G892627] or LOC100282603 [GRMZM2G063550] or LOC100384470 [GRMZM2G097030] or LOC100282603 [GRMZM2G063550] or LOC103633813 [GRMZM2G137980] or LOC100282603 [GRMZM2G063550] or LOC100280143 [GRMZM2G117878] or LOC100282603 [GRMZM2G063550] or LOC103633203 [GRMZM2G395508] or LOC100282603 [GRMZM2G063550] or LOC103633204 [GRMZM2G095261] or LOC100282603 [GRMZM2G063550] or LOC100282080 [GRMZM2G155911] or LOC100282603 [GRMZM2G063550] or GRMZM2G455075 or LOC100282603 [GRMZM2G063550] or LOC100193798 [GRMZM2G096412] or LOC100282603 [GRMZM2G063550] or LOC100279546 [GRMZM2G060993] or LOC100282603 [GRMZM2G063550] or LOC100382065 [GRMZM2G067361] or LOC100282603 [GRMZM2G063550] or LOC103630075 [GRMZM2G458776] or LOC100282603 [GRMZM2G063550] or LOC103630127 [GRMZM2G051474] or LOC100282603 [GRMZM2G063550] or LOC100217043 [GRMZM2G037545] or LOC100282603 [GRMZM2G063550] or LOC100273043 [GRMZM2G082037] or LOC100282603 [GRMZM2G063550] or GRMZM2G043695 or LOC100282603 [GRMZM2G063550] or AC206788.3_FGP015 or LOC100282603 [GRMZM2G063550] or LOC100282905 [GRMZM2G058314] or LOC100282603 [GRMZM2G063550] or LOC103626938 [GRMZM2G449019] or LOC100282603 [GRMZM2G063550] or GRMZM2G148277 or LOC100282603 [GRMZM2G063550] or LOC103627130 [GRMZM2G325014] or LOC100282603 [GRMZM2G063550] or LOC100273247 [GRMZM2G325023] or LOC100282603 [GRMZM2G063550] or LOC103627131 [GRMZM2G008935] or LOC100282603 [GRMZM2G063550] or AC200215.3_FGP002 or LOC100282603 [GRMZM2G063550] or LOC103628612 [GRMZM2G412335] or LOC100282603 [GRMZM2G063550] or LOC103628614 [GRMZM2G341770] or LOC100282603 [GRMZM2G063550] or GRMZM2G161625 or LOC100282603 [GRMZM2G063550] or LOC103628618 [GRMZM2G327662] or LOC100282603 [GRMZM2G063550] or GRMZM2G151332 or LOC100282603 [GRMZM2G063550] or LOC100277344 [GRMZM2G085054] or LOC100282603 [GRMZM2G063550] or LOC100281070 [GRMZM2G085854] or LOC100282603 [GRMZM2G063550] or LOC100281121 [GRMZM2G426415] or LOC100282603 [GRMZM2G063550] or LOC100285624 [GRMZM2G007012] or LOC100282603 [GRMZM2G063550] or LOC100216716 [GRMZM2G389944] or LOC100282603 [GRMZM2G063550] or LOC100192114 [GRMZM2G015709] or LOC100282603 [GRMZM2G063550] or LOC103654463 [GRMZM2G301148] or LOC100282603 [GRMZM2G063550] or LOC100383065 [GRMZM2G156026] or LOC100282603 [GRMZM2G063550] or LOC100281891 [GRMZM2G007795] or LOC100282603 [GRMZM2G063550] or AC184831.3_FGP003 or LOC100282603 [GRMZM2G063550] or GRMZM2G131928 or LOC100282603 [GRMZM2G063550] or LOC103649679 [GRMZM2G178209] or LOC100282603 [GRMZM2G063550] or LOC100281698 [GRMZM2G479038] or LOC100282603 [GRMZM2G063550] or LOC100281803 [GRMZM2G338465] or LOC100282603 [GRMZM2G063550] or LOC100279846 [GRMZM2G105991] or LOC100282603 [GRMZM2G063550] or LOC100381705 [GRMZM2G381025] or LOC100282603 [GRMZM2G063550] or GRMZM2G122072 or LOC100282603 [GRMZM2G063550] or LOC107546776 [GRMZM5G888620] or LOC100282603 [GRMZM2G063550] or LOC103645845 [GRMZM2G160523] or LOC100282603 [GRMZM2G063550] or GRMZM2G044884 or LOC100282603 [GRMZM2G063550] or LOC100273051 [GRMZM2G035755] or LOC100282603 [GRMZM2G063550] or LOC103647206 [GRMZM2G463996] or LOC100282603 [GRMZM2G063550] or LOC100194073 [GRMZM2G173926] or LOC100282603 [GRMZM2G063550] or GRMZM2G047910 or LOC100282603 [GRMZM2G063550] or LOC100192877 [GRMZM2G113794] or LOC100282603 [GRMZM2G063550] or LOC103647700 [GRMZM2G415973] or LOC100282603 [GRMZM2G063550] or LOC100217238 [GRMZM2G022242] or LOC100282603 [GRMZM2G063550] or LOC100191964 [GRMZM2G056335] or LOC100282603 [GRMZM2G063550] or LOC100191617 [GRMZM2G372068] or LOC100282603 [GRMZM2G063550] or LOC100283506 [GRMZM2G156127] or LOC100282603 [GRMZM2G063550] or LOC103649648 [GRMZM2G324466] or LOC100282603 [GRMZM2G063550] or GRMZM2G039129 or LOC100282603 [GRMZM2G063550] or bx9 or LOC100282603 [GRMZM2G063550] or LOC100382444 [GRMZM2G179063] or LOC100282603 [GRMZM2G063550] or LOC100283389